One subsystem of lane121s003979_bin.1.s (franciscozorrilla/soil_auxo), a genome-scale metabolic model of an organism or community that the file does not name: 4 reactions and 4 genes.
The model file names no subsystems; reactions are grouped by the subsystem or pathway that their identifiers have in BiGG, VMH, KEGG or MetaCyc, so a group may be only a fragment of its pathway.

reaction | equation | compartment | EC | gene rule | PMID
Deoxyadenosine kinase | ATP + Deoxyadenosine => ADP + DAMP + H+ | cytosol | 2.7.1.145, 2.7.1.74, 2.7.1.76 | NODE_34_length_14871_cov_132_839124_9 | -
Deoxyguanosine kinase | ATP + Deoxyguanosine => ADP + DGMP + H+ | cytosol | 2.7.1.113, 2.7.1.145, 2.7.1.74 | NODE_34_length_14871_cov_132_839124_8 | -
Ribosylpyrimidine nucleosidase | Guanosine + H2O => Guanine + D-Ribose | cytosol | 3.2.2.1, 3.2.2.8 | NODE_1_length_1346747_cov_118_252067_106 | -
Nucleoside diphosphate kinase  ATPIDP | ATP + IDP <=> ADP + ITP | cytosol | 2.7.4.6 | NODE_21_length_59613_cov_112_637866_5 | -

Subsystem: Purine metabolism